Cardiolipin Biosynthesis CL(10:0/14:0/23:0/a-25:0) (SMP0599457)

Organism: Rattus norvegicus
Category: Metabolite Pathway / Metabolic
Propagated by homology from SMP0177596

Summary:
Cardiolipin (CL) is an important component of the inner mitochondrial membrane where it constitutes about 20% of the total lipid composition. It is essential for the optimal function of numerous enzymes that are involved in mitochondrial energy metabolism (Wikipedia). Cardiolipin biosynthesis occurs mainly in the mitochondria, but there also exists an alternative synthesis route for CDP-diacylglycerol that takes place in the endoplasmic reticulum. This second route may supplement this pathway. All membrane-localized enzymes are coloured dark green in the image. First, dihydroxyacetone phosphate (or glycerone phosphate) from glycolysis is used by the cytosolic enzyme glycerol-3-phosphate dehydrogenase [NAD(+)] to synthesize sn-glycerol 3-phosphate. Second, the mitochondrial outer membrane enzyme glycerol-3-phosphate acyltransferase esterifies an acyl-group to the sn-1 position of sn-glycerol 3-phosphate to form 1-acyl-sn-glycerol 3-phosphate (lysophosphatidic acid or LPA). Third, the enzyme 1-acyl-sn-glycerol-3-phosphate acyltransferase converts LPA into phosphatidic acid (PA or 1,2-diacyl-sn-glycerol 3-phosphate) by esterifying an acyl-group to the sn-2 position of the glycerol backbone. PA is then transferred to the inner mitochondrial membrane to continue cardiolipin synthesis. Fourth, magnesium-dependent phosphatidate cytidylyltransferase catalyzes the conversion of PA into CDP-diacylglycerol. Fifth, CDP-diacylglycerol--glycerol-3-phosphate 3-phosphatidyltransferase synthesizes phosphatidylglycerophosphate (PGP). Sixth, phosphatidylglycerophosphatase and protein-tyrosine phosphatase dephosphorylates PGP to form phosphatidylglycerol (PG). Last, cardiolipin synthase catalyzes the synthesis of cardiolipin by transferring a phosphatidyl group from a second CDP-diacylglycerol to PG. It requires a divalent metal cation cofactor.

References:
PMID 15057822, PMID 22673903, PMID 15489334, PMID 15632090